# Protein export - Yersinia enterocolitica WA
KEGG pathway yew03060
Organism: Yersinia enterocolitica WA (Prokaryotes > Bacteria > Enterobacteria > Yersinia)
Derived from the reference map by orthology, which does not show that the pathway is active here.
Class: Genetic Information Processing > Folding, sorting and degradation

[Genes]
- secY (CH47_3829): preprotein translocase, SecY subunit [K03076]
- secE (CH47_3197): preprotein translocase, SecE subunit [K03073]
- secG (CH47_3044): preprotein translocase, SecG subunit [K03075]
- secD (CH47_2536): export membrane protein SecD [K03072]
- secF (CH47_2535): export membrane protein secF [K03074]
- yajC (CH47_2537): preprotein translocase, YajC subunit [K03210]
- oxaA (CH47_3546): inner membrane protein oxaA [K03217]
- secA (CH47_2800): preprotein translocase, SecA subunit [K03070; EC 7.4.2.8]
- secB (CH47_3416): protein-export chaperone SecB [K03071]
- secM (CH47_2801): secretion monitor [K13301]
- ffh (CH47_2643): signal recognition particle protein [K03106; EC 3.6.5.4]
- ftsY (CH47_3260): signal recognition particle-docking protein FtsY [K03110]
- tatA (CH47_3226): twin arginine-targeting translocase, TatA/E family protein [K03116]
- tatB (CH47_3225): twin arginine-targeting protein translocase TatB [K03117]
- tatC (CH47_3224): twin arginine-targeting protein translocase TatC [K03118]
- tatA (CH47_2377): twin arginine-targeting translocase, TatA/E family protein [K03425]
- lepB (CH47_431): signal peptidase I [K03100; EC 3.4.21.89]
- lspA (CH47_2864): signal peptidase II [K03101; EC 3.4.23.36]
